v4.1.2 (Halion1/dFBA-Y.lipo): Fatty acid biosynthesis
Organism: Yarrowia lipolytica
32 reactions and 15 genes.

1. acetyl-Coa carboxylase (y000108), EC 6.3.4.14, 6.4.1.2
   acetyl-CoA + ATP + bicarbonate -> ADP + H+ + phosphate + malonyl-CoA  (mitochondrion)
   Genes: YALI0C11407g
   Evidence: PMID 14761959
   KEGG R00742
   Note: Reaction included due to bidirectional BLAST with S. cerevisiae gene, added by getModelFromHomology

2. malonyl-CoA-ACP transacylase (y000721), EC 2.3.1.39
   ACP1 + malonyl-CoA <-> carboxyacetyl-ACP + CoA  (mitochondrion)
   Genes: (YALI0F30679g and YALI0A19096g and YALI0C19624g and YALI0D14850g) or (YALI0D24629g and YALI0F29975g and YALI0E18590g)
   Evidence: PMID 15387819
   KEGG R01626
   Note: Reaction curated in iYali4.0

3. B-ketoacyl-ACP synthase (acetoacetyl-ACP) (y002142), EC 2.3.1.41
   acetyl-ACP + carboxyacetyl-ACP + H+ -> CO2 + ACP1 + acetoacetyl-ACP  (mitochondrion)
   Genes: (YALI0F30679g and YALI0D14850g) or (YALI0F30679g and YALI0D24629g)
   Evidence: PMID 8412701
   Note: Reaction included due to orthology and bidirectional BLAST with S. cerevisiae gene, added by getModelFromHomology, manual curated grRules

4. 3-oxoacyl-ACP reductase (3-hydroxybutanoyl-ACP) (y002145), EC 1.1.1.100
   H+ + NADPH + acetoacetyl-ACP -> NADP(+) + 3-hydroxybutanoyl-ACP  (mitochondrion)
   Genes: YALI0C19965g or YALI0D05929g or YALI0F29975g
   Evidence: PMID 9388293
   Note: Reaction included due to orthology with S. cerevisiae gene, added by getModelFromHomology

5. B-ketoacyl-ACP synthase (3-oxo-hexanoyl-ACP) (y002143), EC 2.3.1.41
   carboxyacetyl-ACP + H+ + butanoyl-ACP -> CO2 + ACP1 + 3-oxo-hexanoyl-ACP  (mitochondrion)
   Genes: (YALI0F30679g and YALI0D14850g) or (YALI0F30679g and YALI0D24629g)
   Evidence: PMID 8412701
   Note: Reaction included due to orthology and bidirectional BLAST with S. cerevisiae gene, added by getModelFromHomology, manual curated grRules

6. 3-oxoacyl-ACP reductase (3-hydroxyhexanoyl-ACP) (y002146), EC 1.1.1.100
   H+ + NADPH + 3-oxo-hexanoyl-ACP -> NADP(+) + 3-hydroxyhexanoyl-ACP  (mitochondrion)
   Genes: YALI0C19965g or YALI0D05929g or YALI0F29975g
   Evidence: PMID 9388293
   Note: Reaction included due to orthology with S. cerevisiae gene, added by getModelFromHomology

7. B-ketoacyl-ACP synthase (3-oxo-octanoyl-ACP) (y002144), EC 2.3.1.41
   carboxyacetyl-ACP + H+ + hexanoyl-ACP -> CO2 + ACP1 + 3-oxo-octanoyl-ACP  (mitochondrion)
   Genes: (YALI0F30679g and YALI0D14850g) or (YALI0F30679g and YALI0D24629g)
   Evidence: PMID 8412701
   Note: Reaction included due to orthology and bidirectional BLAST with S. cerevisiae gene, added by getModelFromHomology, manual curated grRules

8. 3-oxoacyl-ACP reductase (3-hydroxyoctanoyl-ACP) (y002147), EC 1.1.1.100
   H+ + NADPH + 3-oxo-octanoyl-ACP -> NADP(+) + 3-hydroxyoctanoyl-ACP  (mitochondrion)
   Genes: YALI0C19965g or YALI0D05929g or YALI0F29975g
   Evidence: PMID 9388293
   Note: Reaction included due to orthology with S. cerevisiae gene, added by getModelFromHomology

9. acetyl-CoA carboxylase, reaction (y000109), EC 6.3.4.14
   acetyl-CoA + ATP + bicarbonate -> ADP + H+ + malonyl-CoA + phosphate  (cytoplasm)
   Genes: YALI0E30591g and YALI0C11407g
   KEGG R00742
   Note: Reaction included due to orthology and bidirectional BLAST with S. cerevisiae gene, added by getModelFromHomology

10. fatty-acyl-CoA synthase (n-C16:0CoA) (y002140), EC 2.3.1.86
   acetyl-CoA + 21 H+ + 7 malonyl-CoA + 14 NADPH -> 7 CO2 + 7 CoA + 7 H2O + 14 NADP(+) + palmitoyl-CoA  (cytoplasm)
   Genes: YALI0B15059g and YALI0B19382g
   Evidence: PMID 22345606
   Note: Reaction included due to orthology and bidirectional BLAST with S. cerevisiae gene, added by getModelFromHomology

11. fatty-acyl-CoA synthase (n-C18:0CoA) (y002141), EC 2.3.1.86
   acetyl-CoA + 24 H+ + 8 malonyl-CoA + 16 NADPH -> 8 CO2 + 8 CoA + 8 H2O + 16 NADP(+) + stearoyl-CoA  (cytoplasm)
   Genes: YALI0B15059g and YALI0B19382g
   Evidence: PMID 22345606
   Note: Reaction included due to orthology and bidirectional BLAST with S. cerevisiae gene, added by getModelFromHomology

12. fatty-acid--CoA ligase (decanoate) (y000399), EC 6.2.1.3
   ATP + CoA + decanoate <-> AMP + decanoyl-CoA + diphosphate  (peroxisome)
   Genes: YALI0E16016g
   Note: Reaction included due to orthology with S. cerevisiae gene

13. fatty-acid--CoA ligase (dodecanoate) (y000400), EC 6.2.1.3
   ATP + CoA + laurate <-> AMP + lauroyl-CoA + diphosphate  (peroxisome)
   Genes: YALI0E16016g
   Note: Reaction included due to orthology with S. cerevisiae gene

14. fatty-acid--CoA ligase (hexadecanoate) (y000402), EC 6.2.1.3
   ATP + CoA + palmitate <-> AMP + palmitoyl-CoA + diphosphate  (peroxisome)
   Genes: YALI0E16016g
   KEGG R01280
   Note: Reaction included due to orthology with S. cerevisiae gene

15. fatty-acid--CoA ligase (octanoate) (y000410), EC 6.2.1.3
   ATP + CoA + octanoate <-> AMP + octanoyl-CoA + diphosphate  (peroxisome)
   Genes: YALI0E16016g
   Note: Reaction included due to orthology with S. cerevisiae gene

16. fatty-acid--CoA ligase (tetradecanoate) (y000412), EC 6.2.1.3
   ATP + CoA + myristate <-> AMP + myristoyl-CoA + diphosphate  (peroxisome)
   Genes: YALI0E16016g
   Note: Reaction included due to orthology with S. cerevisiae gene

17. fatty-acid--CoA ligase (dodecanoate), ER membrane (y002194), EC 6.2.1.3
   CoA + ATP + laurate <-> lauroyl-CoA + AMP + diphosphate  (endoplasmic reticulum membrane)
   Genes: YALI0D17864g
   Evidence: PMID 22345606
   Note: Reaction included due to orthology and bidirectional BLAST with S. cerevisiae gene, added by getModelFromHomology

18. fatty-acid--CoA ligase (tetradecanoate), ER membrane (y002195), EC 6.2.1.3
   CoA + ATP + myristate <-> myristoyl-CoA + AMP + diphosphate  (endoplasmic reticulum membrane)
   Genes: YALI0D17864g
   Evidence: PMID 22345606
   Note: Reaction included due to orthology and bidirectional BLAST with S. cerevisiae gene, added by getModelFromHomology

19. fatty-acid--CoA ligase (hexadecanoate), ER membrane (y002196), EC 6.2.1.3
   CoA + ATP + palmitate <-> palmitoyl-CoA + AMP + diphosphate  (endoplasmic reticulum membrane)
   Genes: YALI0D17864g
   Evidence: PMID 22345606
   Note: Reaction included due to orthology and bidirectional BLAST with S. cerevisiae gene, added by getModelFromHomology

20. fatty-acid--CoA ligase (hexadecenoate), ER membrane (y002197), EC 6.2.1.3
   CoA + ATP + palmitoleate <-> palmitoleoyl-CoA + AMP + diphosphate  (endoplasmic reticulum membrane)
   Genes: YALI0D17864g
   Evidence: PMID 22345606
   Note: Reaction included due to orthology and bidirectional BLAST with S. cerevisiae gene, added by getModelFromHomology

21. fatty-acid--CoA ligase (octadecanoate), ER membrane (y002198), EC 6.2.1.3
   CoA + ATP + stearate <-> stearoyl-CoA + AMP + diphosphate  (endoplasmic reticulum membrane)
   Genes: YALI0D17864g
   Evidence: PMID 22345606
   Note: Reaction included due to orthology and bidirectional BLAST with S. cerevisiae gene, added by getModelFromHomology

22. fatty-acid--CoA ligase (octadecenoate), ER membrane (y002199), EC 6.2.1.3
   CoA + ATP + oleate <-> oleoyl-CoA + AMP + diphosphate  (endoplasmic reticulum membrane)
   Genes: YALI0D17864g
   Evidence: PMID 22345606
   Note: Reaction included due to orthology and bidirectional BLAST with S. cerevisiae gene, added by getModelFromHomology

23. fatty-acid--CoA ligase (dodecanoate), lipid particle (y002200), EC 6.2.1.3
   CoA + ATP + laurate <-> diphosphate + AMP + lauroyl-CoA  (lipid particle)
   Genes: YALI0D17864g
   Evidence: PMID 22345606
   Note: Reaction included due to orthology and bidirectional BLAST with S. cerevisiae gene, added by getModelFromHomology

24. fatty-acid--CoA ligase (tetradecanoate), lipid particle (y002201), EC 6.2.1.3
   CoA + ATP + myristate <-> diphosphate + AMP + myristoyl-CoA  (lipid particle)
   Genes: YALI0D17864g
   Evidence: PMID 22345606
   Note: Reaction included due to orthology and bidirectional BLAST with S. cerevisiae gene, added by getModelFromHomology

25. fatty-acid--CoA ligase (hexadecanoate), lipid particle (y002202), EC 6.2.1.3
   CoA + ATP + palmitate <-> diphosphate + AMP + palmitoyl-CoA  (lipid particle)
   Genes: YALI0D17864g
   Evidence: PMID 22345606
   Note: Reaction included due to orthology and bidirectional BLAST with S. cerevisiae gene, added by getModelFromHomology

26. fatty-acid--CoA ligase (hexadecenoate), lipid particle (y002203), EC 6.2.1.3
   CoA + ATP + palmitoleate <-> diphosphate + AMP + palmitoleoyl-CoA  (lipid particle)
   Genes: YALI0D17864g
   Evidence: PMID 22345606
   Note: Reaction included due to orthology and bidirectional BLAST with S. cerevisiae gene, added by getModelFromHomology

27. fatty-acid--CoA ligase (octadecanoate), lipid particle (y002204), EC 6.2.1.3
   CoA + ATP + stearate <-> diphosphate + AMP + stearoyl-CoA  (lipid particle)
   Genes: YALI0D17864g
   Evidence: PMID 22345606
   Note: Reaction included due to orthology and bidirectional BLAST with S. cerevisiae gene, added by getModelFromHomology

28. fatty-acid--CoA ligase (octadecenoate), lipid particle (y002205), EC 6.2.1.3
   CoA + ATP + oleate <-> diphosphate + AMP + oleoyl-CoA  (lipid particle)
   Genes: YALI0D17864g
   Evidence: PMID 22345606
   Note: Reaction included due to orthology and bidirectional BLAST with S. cerevisiae gene, added by getModelFromHomology

29. fatty-acid--CoA ligase (arachidate), cell envelope (y002209), EC 6.2.1.3
   ATP + CoA + arachidate <-> AMP + diphosphate + icosanoyl-CoA  (cell envelope)
   Genes: YALI0D17864g
   Evidence: PMID 22345606
   Note: Reaction included due to orthology and bidirectional BLAST with S. cerevisiae gene, added by getModelFromHomology

30. fatty-acid--CoA ligase (behenate), cell envelope (y002210), EC 6.2.1.3
   ATP + CoA + behenate <-> AMP + diphosphate + docosanoyl-CoA  (cell envelope)
   Genes: YALI0D17864g
   Evidence: PMID 22345606
   Note: Reaction included due to orthology and bidirectional BLAST with S. cerevisiae gene, added by getModelFromHomology

31. fatty-acid--CoA ligase (lignoceric acid), cell envelope (y002211), EC 6.2.1.3
   ATP + CoA + lignoceric acid <-> AMP + diphosphate + tetracosanoyl-CoA  (cell envelope)
   Genes: YALI0D17864g
   Evidence: PMID 22345606
   Note: Reaction included due to orthology and bidirectional BLAST with S. cerevisiae gene, added by getModelFromHomology

32. fatty-acid--CoA ligase (cerotic acid), cell envelope (y002212), EC 6.2.1.3
   ATP + CoA + cerotic acid <-> AMP + diphosphate + hexacosanoyl-CoA  (cell envelope)
   Genes: YALI0D17864g
   Evidence: PMID 22345606
   Note: Reaction included due to orthology and bidirectional BLAST with S. cerevisiae gene, added by getModelFromHomology

Genes: YALI0C11407g, YALI0E30591g, YALI0E16016g, YALI0F30679g, YALI0A19096g, YALI0C19624g, YALI0D14850g, YALI0D24629g, YALI0F29975g, YALI0E18590g, YALI0B15059g, YALI0B19382g, YALI0C19965g, YALI0D05929g, YALI0D17864g